A KEGG organism pathway
Organism: Staphylococcus aureus subsp. aureus N315 (MRSA/VSSA) (Prokaryotes > Bacteria > Bacilli > Staphylococcus)
The steps and any description are KEGG's general ones. This genome's genes are matched to them by orthology.

## Genes
- ORFID:SA0226 (SA0226): hypothetical protein, similar to acid-CoA ligase [K01897; EC 6.2.1.3]
- mvaK1 (SA0547): mevalonate kinase [K00869; EC 2.7.1.36]
- citC (SA1517): isocitrate dehydrogenase [K00031; EC 1.1.1.42]
- katA (SA1170): Catalase [K03781; EC 1.11.1.6]
- sodM (SA0128): superoxide dismutase [K04564; EC 1.15.1.1]
- sodA (SA1382): superoxide dismutase SodA [K04564; EC 1.15.1.1]

Name of this pathway: Peroxisome - Staphylococcus aureus subsp. aureus N315 (MRSA/VSSA)
KEGG pathway sau04146
Class: Cellular Processes > Transport and catabolism

Peroxisomes are essential organelles that play a key role in redox signalling and lipid homeostasis. They contribute to many crucial metabolic processes such as fatty acid oxidation, biosynthesis of ether lipids and free radical detoxification. The biogenesis of peroxisomes starts with the early peroxins PEX3, PEX16 and PEX19 and proceeds via several steps. The import of membrane proteins into peroxisomes needs PEX19 for recognition, targeting and insertion via docking at PEX3. Matrix proteins in the cytosol are recognized by peroxisomal targeting signals (PTS) and transported to the docking complex at the peroxisomal membrane. Peroxisomes' deficiencies lead to severe and often fatal inherited peroxisomal disorders (PD). PDs are usually classified in two groups. The first group is disorders of peroxisome biogenesis which include Zellweger syndrome, and the second group is single peroxisomal enzyme deficiencies.
